One subsystem of bin20.fa_assembly.RAST.mdl (vicru93/Community-scale-metabolic-modelling-in-AD), a genome-scale metabolic model of an organism or community that the file does not name: 5 reactions and 2 genes.
The model file names no subsystems; reactions are grouped by the subsystem or pathway that their identifiers have in BiGG, VMH, KEGG or MetaCyc, so a group may be only a fragment of its pathway.

reaction | equation | compartment | EC | gene rule | PMID
Palmitate:CoA ligase (AMP-forming) | ATP + CoA + Palmitate -> PPi + AMP + H+ + Palmitoyl-CoA | cytosol | 6.2.1.3 | bin20.fa_assembly.RAST.CDS.156_mRNA and bin20.fa_assembly.RAST.CDS.156 | -
biotin-carboxyl-carrier-protein:carbon-dioxide ligase (ADP-forming) | H2CO3 + Holo-[carboxylase] + ATP -> Carboxybiotin-carboxyl-carrier protein + ADP + Phosphate + H+ | cytosol | 6.3.4.14 | - | -
fatty-acyl-ACP synthase (n-C12:0ACP), mitochondrial | Decanoyl-ACP + Malonyl-acyl-carrierprotein- + 2 NADPH + 2 H+ -> H2O + 2 NADP + CO2 + Dodecanoyl-ACP + ACP | cytosol | - | - | -
Malonyl-CoA:[acyl-carrier-protein] S-malonyltransferase | H+ + Malonyl-CoA + ACP -> CoA + Malonyl-acyl-carrierprotein- | cytosol | 2.3.1.85, 2.3.1.86, 2.3.1.39 | - | -
fatty-acyl-ACP synthase (n-C10:0ACP), mitochondrial | 2 NADPH + 2 H+ + Octanoyl-ACP + Malonyl-acyl-carrierprotein- -> H2O + 2 NADP + CO2 + Decanoyl-ACP + ACP | cytosol | - | - | -

Subsystem: Fatty acid biosynthesis